One subsystem of iIS312_Epimastigote (SBRG/bigg_models_data), a genome-scale metabolic model of an organism or community that the file does not name: 3 reactions and 3 genes.

1. Leucyl-tRNA synthetase, EC 6.1.1.4
   ATP C10H12N5O13P3 + L Leucine + tRNA Leu HOX => AMP C10H12N5O7P + L Leucyl tRNA Leu + Diphosphate  (cytosol)
   Genes: TCDM_08673

2. Isoleucyl-tRNA synthetase, EC 6.1.1.5
   ATP C10H12N5O13P3 + L Isoleucine + tRNA Ile HOX => AMP C10H12N5O7P + L Isoleucyl tRNA Ile + Diphosphate  (cytosol)
   Genes: TCDM_03509

3. Valyl-tRNA synthetase, EC 6.1.1.9
   ATP C10H12N5O13P3 + tRNA Val HOX + L Valine => AMP C10H12N5O7P + Diphosphate + L Valyl tRNA Val  (cytosol)
   Genes: TCDM_14317

Genes: TCDM_08673, TCDM_03509, TCDM_14317

Subsystem: *Valine, leucine, and isoleucine biosynthesis